One subsystem of Lactobacillus plantarum strain 10CH (Tjmoutinho/Lactobacillus), a genome-scale metabolic model of Lactiplantibacillus plantarum: 8 reactions and 6 genes.
The model file names no subsystems; reactions are grouped by the subsystem or pathway that their identifiers have in BiGG, VMH, KEGG or MetaCyc, so a group may be only a fragment of its pathway.

1. D-ribulose 5-phosphate formate-lyase (L-3,4-dihydroxybutan-2-one 4-phosphate-forming), EC 4.1.99.12
   D-Ribulose5-phosphate => Formate + H+ + 3-4-dihydroxy-2-butanone4-phosphate  (cytosol)
   Genes: 1590_._385_._peg_._2790 and 1590_._385_._peg_._2790

2. 5-amino-6-(D-ribitylamino)uracil butanedionetransferase, EC 2.5.1.78
   4--1-D-Ribitylamino-5-aminouracil + 3-4-dihydroxy-2-butanone4-phosphate <=> 2 H2O + Phosphate + H+ + 6-7-Dimethyl-8--1-D-ribityllumazine  (cytosol)
   Genes: 1590_._385_._peg_._2791

3. 6,7-Dimethyl-8-(1-D-ribityl)lumazine:6,7-dimethyl-8-(1-D-ribityl)lumazine 2,3-butanediyltransferase, EC 2.5.1.9
   H+ + 2 6-7-Dimethyl-8--1-D-ribityllumazine => Riboflavin + 4--1-D-Ribitylamino-5-aminouracil  (cytosol)
   Genes: 1590_._385_._peg_._2789

4. ATP:riboflavin 5'-phosphotransferase, EC 2.7.1.26
   ATP + Riboflavin <=> ADP + FMN + H+  (cytosol)
   Genes: (1590_._385_._peg_._3274 or 1590_._385_._peg_._924) and (1590_._385_._peg_._3274 or 1590_._385_._peg_._924)

5. ATP:FMN adenylyltransferase, EC 2.7.7.2
   ATP + FMN => PPi + FAD  (cytosol)
   Genes: (1590_._385_._peg_._3274 or 1590_._385_._peg_._924) and (1590_._385_._peg_._3274 or 1590_._385_._peg_._924)

6. GTP 7,8-8,9-dihydrolase (diphosphate-forming), EC 3.5.4.25
   3 H2O + GTP => PPi + Formate + 3 H+ + 2,5-Diamino-6-(5'-phosphoribosylamino)-4-pyrimidineone  (cytosol)
   Genes: 1590_._385_._peg_._2790

7. 2,5-Diamino-6-hydroxy-4-(5-phosphoribosylamino)-pyrimidine 2-aminohydrolase, EC 3.5.4.26
   H2O + H+ + 2,5-Diamino-6-(5'-phosphoribosylamino)-4-pyrimidineone => NH3 + 5-Amino-6--5-phosphoribosylaminouracil  (cytosol)
   Genes: 1590_._385_._peg_._2788 and 1590_._385_._peg_._2788

8. 5-amino-6-(5-phosphoribitylamino)uracil:NADP+ 1'-oxidoreductase, EC 1.1.1.193
   NADP + 5-Amino-6--5-phosphoribitylaminouracil <=> NADPH + H+ + 5-Amino-6--5-phosphoribosylaminouracil  (cytosol)
   Genes: 1590_._385_._peg_._2788 or 1590_._385_._peg_._2788

Genes: 1590_._385_._peg_._2790, 1590_._385_._peg_._3274, 1590_._385_._peg_._924, 1590_._385_._peg_._2791, 1590_._385_._peg_._2789, 1590_._385_._peg_._2788

Subsystem: Riboflavin metabolism